long chain fatty acid ester synthesis (engineered) in an organism or community that the file does not name
Subsystem of Andres (Talon-Jost/SynCom), a genome-scale metabolic model of an organism or community that the file does not name. It holds 35 reactions and 12 genes.

reaction | equation | compartment | EC | gene rule | PMID
pyruvate:thiamin diphosphate acetaldehydetransferase (decarboxylating) | H+ + Pyruvate + TPP -> CO2 + 2-Hydroxyethyl-ThPP | cytosol | 1.2.4.1 | (gnl_DSMZ_unitig_0_quiver_consensus_1867799_1866030 or gnl_DSMZ_unitig_0_quiver_consensus_6007914_6006193) and (gnl_DSMZ_unitig_0_quiver_consensus_2559706_2558714 or gnl_DSMZ_unitig_0_quiver_consensus_2608301_2609287) and (gnl_DSMZ_unitig_0_quiver_consensus_2607208_2608167 or gnl_DSMZ_unitig_0_quiver_consensus_6006188_6005706) | -
Butanoate:CoA ligase (AMP-forming) | ATP + CoA + Butyrate -> PPi + H+ + AMP + Butyryl-CoA | cytosol | 6.2.1.3 | gnl_DSMZ_unitig_0_quiver_consensus_3200476_3202149 or gnl_DSMZ_unitig_0_quiver_consensus_4565180_4563591 or gnl_DSMZ_unitig_0_quiver_consensus_5015478_5013751 or gnl_DSMZ_unitig_0_quiver_consensus_5258049_5256388 or gnl_DSMZ_unitig_0_quiver_consensus_5260070_5258406 | -
Palmitate:CoA ligase (AMP-forming) | ATP + CoA + Palmitate -> PPi + H+ + AMP + Palmitoyl-CoA | cytosol | 6.2.1.3 | gnl_DSMZ_unitig_0_quiver_consensus_3200476_3202149 or gnl_DSMZ_unitig_0_quiver_consensus_4565180_4563591 or gnl_DSMZ_unitig_0_quiver_consensus_5015478_5013751 or gnl_DSMZ_unitig_0_quiver_consensus_5258049_5256388 or gnl_DSMZ_unitig_0_quiver_consensus_5260070_5258406 | -
FACOAL140(ISO) | ATP + CoA + fa1 -> PPi + AMP + fa1coa | cytosol | 6.2.1.3 | gnl_DSMZ_unitig_0_quiver_consensus_3200476_3202149 or gnl_DSMZ_unitig_0_quiver_consensus_4565180_4563591 or gnl_DSMZ_unitig_0_quiver_consensus_5015478_5013751 or gnl_DSMZ_unitig_0_quiver_consensus_5258049_5256388 or gnl_DSMZ_unitig_0_quiver_consensus_5260070_5258406 | -
FACOAL150(anteiso) | ATP + CoA + fa4 -> PPi + AMP + fa4coa | cytosol | 6.2.1.3 | gnl_DSMZ_unitig_0_quiver_consensus_3200476_3202149 or gnl_DSMZ_unitig_0_quiver_consensus_4565180_4563591 or gnl_DSMZ_unitig_0_quiver_consensus_5015478_5013751 or gnl_DSMZ_unitig_0_quiver_consensus_5258049_5256388 or gnl_DSMZ_unitig_0_quiver_consensus_5260070_5258406 | -
FACOAL150(ISO) | ATP + CoA + fa3 -> PPi + AMP + fa3coa | cytosol | 6.2.1.3 | gnl_DSMZ_unitig_0_quiver_consensus_3200476_3202149 or gnl_DSMZ_unitig_0_quiver_consensus_4565180_4563591 or gnl_DSMZ_unitig_0_quiver_consensus_5015478_5013751 or gnl_DSMZ_unitig_0_quiver_consensus_5258049_5256388 or gnl_DSMZ_unitig_0_quiver_consensus_5260070_5258406 | -
FACOAL160(ISO) | ATP + CoA + fa6 -> PPi + AMP + fa6coa | cytosol | 6.2.1.3 | gnl_DSMZ_unitig_0_quiver_consensus_3200476_3202149 or gnl_DSMZ_unitig_0_quiver_consensus_4565180_4563591 or gnl_DSMZ_unitig_0_quiver_consensus_5015478_5013751 or gnl_DSMZ_unitig_0_quiver_consensus_5258049_5256388 or gnl_DSMZ_unitig_0_quiver_consensus_5260070_5258406 | -
FACOAL170(anteiso) | ATP + CoA + fa12 -> PPi + AMP + fa12coa | cytosol | 6.2.1.3 | gnl_DSMZ_unitig_0_quiver_consensus_3200476_3202149 or gnl_DSMZ_unitig_0_quiver_consensus_4565180_4563591 or gnl_DSMZ_unitig_0_quiver_consensus_5015478_5013751 or gnl_DSMZ_unitig_0_quiver_consensus_5258049_5256388 or gnl_DSMZ_unitig_0_quiver_consensus_5260070_5258406 | -
FACOAL170(ISO) | ATP + CoA + fa11 -> PPi + AMP + fa11coa | cytosol | 6.2.1.3 | gnl_DSMZ_unitig_0_quiver_consensus_3200476_3202149 or gnl_DSMZ_unitig_0_quiver_consensus_4565180_4563591 or gnl_DSMZ_unitig_0_quiver_consensus_5015478_5013751 or gnl_DSMZ_unitig_0_quiver_consensus_5258049_5256388 or gnl_DSMZ_unitig_0_quiver_consensus_5260070_5258406 | -
acyl-coenzyme A ligase | ATP + CoA + Myristic acid -> PPi + H+ + AMP + Myristoyl-CoA | cytosol | 6.2.1.3 | gnl_DSMZ_unitig_0_quiver_consensus_3200476_3202149 or gnl_DSMZ_unitig_0_quiver_consensus_4565180_4563591 or gnl_DSMZ_unitig_0_quiver_consensus_5015478_5013751 or gnl_DSMZ_unitig_0_quiver_consensus_5258049_5256388 or gnl_DSMZ_unitig_0_quiver_consensus_5260070_5258406 | -
fatty-acid-CoA ligase (decanoate transport via vectoral Co-A coupling) | ATP [cytosol] + CoA [cytosol] + H+ [extracellular space] + Decanoate [extracellular space] -> PPi [cytosol] + 2 H+ [cytosol] + AMP [cytosol] + Decanoyl-CoA [cytosol] | several | 6.2.1.3 | gnl_DSMZ_unitig_0_quiver_consensus_3200476_3202149 or gnl_DSMZ_unitig_0_quiver_consensus_4565180_4563591 or gnl_DSMZ_unitig_0_quiver_consensus_5015478_5013751 or gnl_DSMZ_unitig_0_quiver_consensus_5258049_5256388 or gnl_DSMZ_unitig_0_quiver_consensus_5260070_5258406 | -
fatty-acid-CoA ligase (dodecanoate transport via vectoral Co-A coupling) | ATP [cytosol] + CoA [cytosol] + H+ [extracellular space] + ddca [extracellular space] -> PPi [cytosol] + 2 H+ [cytosol] + AMP [cytosol] + Lauroyl-CoA [cytosol] | several | 6.2.1.3 | gnl_DSMZ_unitig_0_quiver_consensus_3200476_3202149 or gnl_DSMZ_unitig_0_quiver_consensus_4565180_4563591 or gnl_DSMZ_unitig_0_quiver_consensus_5015478_5013751 or gnl_DSMZ_unitig_0_quiver_consensus_5258049_5256388 or gnl_DSMZ_unitig_0_quiver_consensus_5260070_5258406 | -
fatty-acid-CoA ligase (tetradecanoate transport via vectoral Co-A coupling) | ATP [cytosol] + CoA [cytosol] + H+ [extracellular space] + Myristic acid [extracellular space] -> PPi [cytosol] + 2 H+ [cytosol] + AMP [cytosol] + Myristoyl-CoA [cytosol] | several | 6.2.1.3 | gnl_DSMZ_unitig_0_quiver_consensus_3200476_3202149 or gnl_DSMZ_unitig_0_quiver_consensus_4565180_4563591 or gnl_DSMZ_unitig_0_quiver_consensus_5015478_5013751 or gnl_DSMZ_unitig_0_quiver_consensus_5258049_5256388 or gnl_DSMZ_unitig_0_quiver_consensus_5260070_5258406 | -
fatty-acid-CoA ligase (tetradecenoate transport via vectoral Co-A coupling) | ATP [cytosol] + CoA [cytosol] + H+ [extracellular space] + tetradecenoate [extracellular space] -> PPi [cytosol] + H+ [cytosol] + AMP [cytosol] + Tetradecenoyl-CoA [cytosol] | several | 6.2.1.3 | gnl_DSMZ_unitig_0_quiver_consensus_3200476_3202149 or gnl_DSMZ_unitig_0_quiver_consensus_4565180_4563591 or gnl_DSMZ_unitig_0_quiver_consensus_5015478_5013751 or gnl_DSMZ_unitig_0_quiver_consensus_5258049_5256388 or gnl_DSMZ_unitig_0_quiver_consensus_5260070_5258406 | -
fatty-acid-CoA ligase (hexadecanoate transport via vectoral Co-A coupling) | ATP [cytosol] + CoA [cytosol] + H+ [extracellular space] + Palmitate [extracellular space] -> PPi [cytosol] + 2 H+ [cytosol] + AMP [cytosol] + Palmitoyl-CoA [cytosol] | several | 6.2.1.3 | gnl_DSMZ_unitig_0_quiver_consensus_3200476_3202149 or gnl_DSMZ_unitig_0_quiver_consensus_4565180_4563591 or gnl_DSMZ_unitig_0_quiver_consensus_5015478_5013751 or gnl_DSMZ_unitig_0_quiver_consensus_5258049_5256388 or gnl_DSMZ_unitig_0_quiver_consensus_5260070_5258406 | -
fatty-acid-CoA ligase (hexadecenoate transport via vectoral Co-A coupling) | ATP [cytosol] + CoA [cytosol] + H+ [extracellular space] + hexadecenoate [extracellular space] -> PPi [cytosol] + H+ [cytosol] + AMP [cytosol] + Hexadecenoyl-CoA [cytosol] | several | 6.2.1.3 | gnl_DSMZ_unitig_0_quiver_consensus_3200476_3202149 or gnl_DSMZ_unitig_0_quiver_consensus_4565180_4563591 or gnl_DSMZ_unitig_0_quiver_consensus_5015478_5013751 or gnl_DSMZ_unitig_0_quiver_consensus_5258049_5256388 or gnl_DSMZ_unitig_0_quiver_consensus_5260070_5258406 | -
fatty-acid-CoA ligase (octadecanoate transport via vectoral Co-A coupling) | ATP [cytosol] + CoA [cytosol] + H+ [extracellular space] + ocdca [extracellular space] -> PPi [cytosol] + 2 H+ [cytosol] + AMP [cytosol] + strcoa [cytosol] | several | 6.2.1.3 | gnl_DSMZ_unitig_0_quiver_consensus_3200476_3202149 or gnl_DSMZ_unitig_0_quiver_consensus_4565180_4563591 or gnl_DSMZ_unitig_0_quiver_consensus_5015478_5013751 or gnl_DSMZ_unitig_0_quiver_consensus_5258049_5256388 or gnl_DSMZ_unitig_0_quiver_consensus_5260070_5258406 | -
fatty-acid-CoA ligase (octadecenoate transport via vectoral Co-A coupling) | ATP [cytosol] + CoA [cytosol] + H+ [extracellular space] + octadecenoate [extracellular space] -> PPi [cytosol] + H+ [cytosol] + AMP [cytosol] + Octadecenoyl-CoA [cytosol] | several | 6.2.1.3 | gnl_DSMZ_unitig_0_quiver_consensus_3200476_3202149 or gnl_DSMZ_unitig_0_quiver_consensus_4565180_4563591 or gnl_DSMZ_unitig_0_quiver_consensus_5015478_5013751 or gnl_DSMZ_unitig_0_quiver_consensus_5258049_5256388 or gnl_DSMZ_unitig_0_quiver_consensus_5260070_5258406 | -
fatty-acid-CoA ligase (hexanoate transport via vectoral Co-A coupling) | ATP [cytosol] + CoA [cytosol] + H+ [extracellular space] + Hexanoate [extracellular space] -> PPi [cytosol] + 2 H+ [cytosol] + AMP [cytosol] + Hexanoyl-CoA [cytosol] | several | 6.2.1.3 | gnl_DSMZ_unitig_0_quiver_consensus_3200476_3202149 or gnl_DSMZ_unitig_0_quiver_consensus_4565180_4563591 or gnl_DSMZ_unitig_0_quiver_consensus_5015478_5013751 or gnl_DSMZ_unitig_0_quiver_consensus_5258049_5256388 or gnl_DSMZ_unitig_0_quiver_consensus_5260070_5258406 | -
fatty-acid-CoA ligase (octanoate transport via vectoral Co-A coupling) | ATP [cytosol] + CoA [cytosol] + H+ [extracellular space] + octanoate [extracellular space] -> PPi [cytosol] + 2 H+ [cytosol] + AMP [cytosol] + Octanoyl-CoA [cytosol] | several | 6.2.1.3 | gnl_DSMZ_unitig_0_quiver_consensus_3200476_3202149 or gnl_DSMZ_unitig_0_quiver_consensus_4565180_4563591 or gnl_DSMZ_unitig_0_quiver_consensus_5015478_5013751 or gnl_DSMZ_unitig_0_quiver_consensus_5258049_5256388 or gnl_DSMZ_unitig_0_quiver_consensus_5260070_5258406 | -
octanoyl-CoA ligase | ATP + CoA + octanoate -> PPi + H+ + AMP + Octanoyl-CoA | cytosol | 6.2.1.3 | gnl_DSMZ_unitig_0_quiver_consensus_3200476_3202149 or gnl_DSMZ_unitig_0_quiver_consensus_4565180_4563591 or gnl_DSMZ_unitig_0_quiver_consensus_5015478_5013751 or gnl_DSMZ_unitig_0_quiver_consensus_5258049_5256388 or gnl_DSMZ_unitig_0_quiver_consensus_5260070_5258406 | -
fatty-acid--CoA ligase (octadecynoate) | ATP + CoA + octadecynoate -> PPi + AMP + Octadecynoyl-CoA | cytosol | 6.2.1.3 | gnl_DSMZ_unitig_0_quiver_consensus_3200476_3202149 or gnl_DSMZ_unitig_0_quiver_consensus_4565180_4563591 or gnl_DSMZ_unitig_0_quiver_consensus_5015478_5013751 or gnl_DSMZ_unitig_0_quiver_consensus_5258049_5256388 or gnl_DSMZ_unitig_0_quiver_consensus_5260070_5258406 | -
acyl-coenzyme A ligase | ATP + CoA + ocdca -> PPi + H+ + AMP + strcoa | cytosol | 6.2.1.3 | gnl_DSMZ_unitig_0_quiver_consensus_3200476_3202149 or gnl_DSMZ_unitig_0_quiver_consensus_4565180_4563591 or gnl_DSMZ_unitig_0_quiver_consensus_5015478_5013751 or gnl_DSMZ_unitig_0_quiver_consensus_5258049_5256388 or gnl_DSMZ_unitig_0_quiver_consensus_5260070_5258406 | -
acyl-coenzyme A ligase | ATP + CoA + ddca -> PPi + H+ + AMP + Lauroyl-CoA | cytosol | 6.2.1.3 | gnl_DSMZ_unitig_0_quiver_consensus_3200476_3202149 or gnl_DSMZ_unitig_0_quiver_consensus_4565180_4563591 or gnl_DSMZ_unitig_0_quiver_consensus_5015478_5013751 or gnl_DSMZ_unitig_0_quiver_consensus_5258049_5256388 or gnl_DSMZ_unitig_0_quiver_consensus_5260070_5258406 | -
fatty-acid--CoA ligase (decanoate), peroxisomal | ATP + CoA + Decanoate -> PPi + H+ + AMP + Decanoyl-CoA | cytosol | 6.2.1.3 | gnl_DSMZ_unitig_0_quiver_consensus_3200476_3202149 or gnl_DSMZ_unitig_0_quiver_consensus_4565180_4563591 or gnl_DSMZ_unitig_0_quiver_consensus_5015478_5013751 or gnl_DSMZ_unitig_0_quiver_consensus_5258049_5256388 or gnl_DSMZ_unitig_0_quiver_consensus_5260070_5258406 | -
fatty-acid--CoA ligase (Iso-C16:1) | ATP + CoA + Fatty acid (Iso-C16:1) <-> PPi + H+ + AMP + Iso-C16:1 CoA | cytosol | 6.2.1.3 | gnl_DSMZ_unitig_0_quiver_consensus_3200476_3202149 or gnl_DSMZ_unitig_0_quiver_consensus_4565180_4563591 or gnl_DSMZ_unitig_0_quiver_consensus_5015478_5013751 or gnl_DSMZ_unitig_0_quiver_consensus_5258049_5256388 or gnl_DSMZ_unitig_0_quiver_consensus_5260070_5258406 | -
fatty-acid--CoA ligase (anteiso-C17:1) | ATP + CoA + Fatty acid (Anteiso-C17:1) <-> PPi + H+ + AMP + Anteiso-C17:1 CoA | cytosol | 6.2.1.3 | gnl_DSMZ_unitig_0_quiver_consensus_3200476_3202149 or gnl_DSMZ_unitig_0_quiver_consensus_4565180_4563591 or gnl_DSMZ_unitig_0_quiver_consensus_5015478_5013751 or gnl_DSMZ_unitig_0_quiver_consensus_5258049_5256388 or gnl_DSMZ_unitig_0_quiver_consensus_5260070_5258406 | -
fatty-acid--CoA ligase (Iso-C17:1) | ATP + CoA + Fatty acid (Iso-C17:1) <-> PPi + H+ + AMP + Iso-C17:1 CoA | cytosol | 6.2.1.3 | gnl_DSMZ_unitig_0_quiver_consensus_3200476_3202149 or gnl_DSMZ_unitig_0_quiver_consensus_4565180_4563591 or gnl_DSMZ_unitig_0_quiver_consensus_5015478_5013751 or gnl_DSMZ_unitig_0_quiver_consensus_5258049_5256388 or gnl_DSMZ_unitig_0_quiver_consensus_5260070_5258406 | -
fatty-acid--CoA ligase (Iso-C14:0) | ATP + CoA + fa1 -> PPi + AMP + Iso-C14:0 CoA | cytosol | 6.2.1.3 | gnl_DSMZ_unitig_0_quiver_consensus_3200476_3202149 or gnl_DSMZ_unitig_0_quiver_consensus_4565180_4563591 or gnl_DSMZ_unitig_0_quiver_consensus_5015478_5013751 or gnl_DSMZ_unitig_0_quiver_consensus_5258049_5256388 or gnl_DSMZ_unitig_0_quiver_consensus_5260070_5258406 | -
fatty-acid--CoA ligase (anteiso-C15:0) | ATP + CoA + fa4 -> PPi + AMP + Anteiso-C15:0 CoA | cytosol | 6.2.1.3 | gnl_DSMZ_unitig_0_quiver_consensus_3200476_3202149 or gnl_DSMZ_unitig_0_quiver_consensus_4565180_4563591 or gnl_DSMZ_unitig_0_quiver_consensus_5015478_5013751 or gnl_DSMZ_unitig_0_quiver_consensus_5258049_5256388 or gnl_DSMZ_unitig_0_quiver_consensus_5260070_5258406 | -
fatty-acid--CoA ligase (Iso-C15:0) | ATP + CoA + fa3 -> PPi + AMP + Iso-C15:0 CoA | cytosol | 6.2.1.3 | gnl_DSMZ_unitig_0_quiver_consensus_3200476_3202149 or gnl_DSMZ_unitig_0_quiver_consensus_4565180_4563591 or gnl_DSMZ_unitig_0_quiver_consensus_5015478_5013751 or gnl_DSMZ_unitig_0_quiver_consensus_5258049_5256388 or gnl_DSMZ_unitig_0_quiver_consensus_5260070_5258406 | -
fatty-acid--CoA ligase (Iso-C16:0) | ATP + CoA + fa6 -> PPi + AMP + Iso-C16:0 CoA | cytosol | 6.2.1.3 | gnl_DSMZ_unitig_0_quiver_consensus_3200476_3202149 or gnl_DSMZ_unitig_0_quiver_consensus_4565180_4563591 or gnl_DSMZ_unitig_0_quiver_consensus_5015478_5013751 or gnl_DSMZ_unitig_0_quiver_consensus_5258049_5256388 or gnl_DSMZ_unitig_0_quiver_consensus_5260070_5258406 | -
fatty-acid--CoA ligase (Iso-C17:0) | ATP + CoA + fa11 -> PPi + AMP + Iso-C17:0 CoA | cytosol | 6.2.1.3 | gnl_DSMZ_unitig_0_quiver_consensus_3200476_3202149 or gnl_DSMZ_unitig_0_quiver_consensus_4565180_4563591 or gnl_DSMZ_unitig_0_quiver_consensus_5015478_5013751 or gnl_DSMZ_unitig_0_quiver_consensus_5258049_5256388 or gnl_DSMZ_unitig_0_quiver_consensus_5260070_5258406 | -
acyl coa transferase (c18:1(c9)) | ATP + CoA + Oleate -> PPi + H+ + AMP + cis-octadec-9-enoyl-coa | cytosol | 6.2.1.3 | gnl_DSMZ_unitig_0_quiver_consensus_3200476_3202149 or gnl_DSMZ_unitig_0_quiver_consensus_4565180_4563591 or gnl_DSMZ_unitig_0_quiver_consensus_5015478_5013751 or gnl_DSMZ_unitig_0_quiver_consensus_5258049_5256388 or gnl_DSMZ_unitig_0_quiver_consensus_5260070_5258406 | -
ethanol:quinone oxidoreductase | Ethanol + Q -> Acetaldehyde + QH2 | cytosol | 1.1.5.5 | gnl_DSMZ_unitig_0_quiver_consensus_3525515_3527458 | -